One subsystem of iSG601_1 (TrinhLab/ctherm-gem), a genome-scale metabolic model of Acetivibrio thermocellus DSM 1313: 8 reactions and 6 genes.

1. 6,7-Dimethyl-8-(1-D-ribityl)lumazine:6,7-dimethyl-8-(1-D-ribityl)lumazine 2,3-butanediyltransferase, EC 2.5.1.9
   Riboflavin_C17H20N4O6 + 5-Amino-6-(1-D-ribitylamino)uracil_C9H16N4O6 -> 2 6,7-Dimethyl-8-(D-ribityl)lumazine_C13H18N4O6  (cytosol)
   Genes: Clo1313_2126

2. GTP 7,8-8,9-dihydrolase (diphosphate-forming), EC 3.5.4.25
   3 H2O + GTP_C10H16N5O14P3 -> Diphosphate_H4O7P2 + Formate_CH2O2 + 2 H+_p+1 + 2,5-Diamino-6-(5-phospho-D-ribosylamino)pyrimidin-4(3H)-one_C9H16N5O8P  (cytosol)
   Genes: Clo1313_2125

3. ATP:FMN adenylyltransferase, EC 2.7.7.2
   ATP + H+_p+1 + FMN_C17H21N4O9P -> Diphosphate_H4O7P2 + FAD_C27H33N9O15P2  (cytosol)
   Genes: Clo1313_1229

4. 5-amino-6-(5-phosphoribitylamino)uracil:NADP+ 1-oxidoreductase, EC 1.1.1.193
   NADPH_C21H30N7O17P3 + H+_p+1 + 5-Amino-6-(5'-phosphoribosylamino)uracil_C9H15N4O9P -> NADP+_C21H28N7O17P3 + 5-Amino-6-(5'-phospho-D-ribitylamino)uracil_C9H17N4O9P  (cytosol)
   Genes: Clo1313_2127

5. 2,5-Diamino-6-hydroxy-4-(5-phosphoribosylamino)-pyrimidine 2-aminohydrolase, EC 3.5.4.26
   H2O + 2,5-Diamino-6-(5-phospho-D-ribosylamino)pyrimidin-4(3H)-one_C9H16N5O8P + H+_p+1 -> NH3_H3N + 5-Amino-6-(5'-phosphoribosylamino)uracil_C9H15N4O9P  (cytosol)
   Genes: Clo1313_2127

6. ATP:riboflavin 5'-phosphotransferase, EC 2.7.1.26
   ATP + Riboflavin_C17H20N4O6 -> ADP_C10H15N5O10P2 + H+_p+1 + FMN_C17H21N4O9P  (cytosol)
   Genes: Clo1313_1229 or Clo1313_1233

7. D-ribulose 5-phosphate formate-lyase (L-3,4-dihydroxybutan-2-one 4-phosphate-forming), EC 4.1.99.12
   D-Ribulose 5-phosphate_C5H11O8P -> Formate_CH2O2 + H+_p+1 + L-3,4-Dihydroxybutan-2-one 4-phosphate_C4H9O6P  (cytosol)
   Genes: Clo1313_2125

8. 5-amino-6-(D-ribitylamino)uracil butanedionetransferase, EC 2.5.1.78
   5-Amino-6-(1-D-ribitylamino)uracil_C9H16N4O6 + L-3,4-Dihydroxybutan-2-one 4-phosphate_C4H9O6P -> 2 H2O + H+_p+1 + Orthophosphate_H3O4P + 6,7-Dimethyl-8-(D-ribityl)lumazine_C13H18N4O6  (cytosol)
   Genes: Clo1313_2124

Genes: Clo1313_2126, Clo1313_1229, Clo1313_2125, Clo1313_1233, Clo1313_2127, Clo1313_2124

Subsystem: Riboflavin metabolism